# Valine, leucine and isoleucine biosynthesis - Burkholderia mallei 6
KEGG pathway bmae00290
Organism: Burkholderia mallei 6 (Prokaryotes > Bacteria > Betaproteobacteria > Burkholderia)
Genes are placed on KEGG's reference pathway by orthology. The organism may not use every step.
Class: Metabolism > Amino acid metabolism

Valine/isoleucine biosynthesis, pyruvate => valine / 2-oxobutanoate => isoleucine (module M00019, complete in this genome)
1. Pyruvate => (S)-2-Acetolactate. (S)-2-Acetolactate + CO2 <=> 2 Pyruvate (R00226, EC 2.2.1.6). Catalysed by acetolactate synthase I/II/III large subunit: ilvB (DM78_2390), DM78_3323, DM78_36, DM78_4652; acetolactate synthase I/III small subunit: ilvN (DM78_2389).
2. (S)-2-Acetolactate <=> 3-Hydroxy-3-methyl-2-oxobutanoic acid (R05071, EC 1.1.1.86). Catalysed by ketol-acid reductoisomerase: ilvC (DM78_2388).
3. 3-Hydroxy-3-methyl-2-oxobutanoic acid <=> (R)-2,3-Dihydroxy-3-methylbutanoate. (R)-2,3-Dihydroxy-3-methylbutanoate + NADP+ <=> 3-Hydroxy-3-methyl-2-oxobutanoic acid + NADPH + H+ (R04440, EC 1.1.1.86). Catalysed by ketol-acid reductoisomerase: ilvC.
* Alternative to steps 2-3: (S)-2-Acetolactate => (R)-2,3-Dihydroxy-3-methylbutanoate. (R)-2,3-Dihydroxy-3-methylbutanoate + NADP+ <=> (S)-2-Acetolactate + NADPH + H+ (R04439, EC 1.1.1.86). Catalysed by ketol-acid reductoisomerase: ilvC.
4. (R)-2,3-Dihydroxy-3-methylbutanoate => 3-Methyl-2-oxobutanoic acid. (R)-2,3-Dihydroxy-3-methylbutanoate <=> 3-Methyl-2-oxobutanoic acid + H2O (R04441, EC 4.2.1.9). Catalysed by dihydroxy-acid dehydratase: ilvD (DM78_1258).
5. 3-Methyl-2-oxobutanoic acid => L-Valine. L-Valine + 2-Oxoglutarate <=> 3-Methyl-2-oxobutanoic acid + L-Glutamate (R01214, EC 2.6.1.42). Catalysed by branched-chain amino acid aminotransferase: ilvE (DM78_305).
6. New starting compound: 2-Oxobutanoate => (S)-2-Aceto-2-hydroxybutanoate. Pyruvate + 2-Oxobutanoate <=> (S)-2-Aceto-2-hydroxybutanoate + CO2 (R08648, EC 2.2.1.6). Catalysed by acetolactate synthase I/II/III large subunit: ilvB, DM78_3323, DM78_36, DM78_4652; acetolactate synthase I/III small subunit: ilvN.
7. (S)-2-Aceto-2-hydroxybutanoate <=> (R)-3-Hydroxy-3-methyl-2-oxopentanoate (R05069, EC 1.1.1.86). Catalysed by ketol-acid reductoisomerase: ilvC.
8. (R)-3-Hydroxy-3-methyl-2-oxopentanoate <=> (R)-2,3-Dihydroxy-3-methylpentanoate. (R)-2,3-Dihydroxy-3-methylpentanoate + NADP+ <=> (R)-3-Hydroxy-3-methyl-2-oxopentanoate + NADPH + H+ (R05068, EC 1.1.1.86). Catalysed by ketol-acid reductoisomerase: ilvC.
9. (R)-2,3-Dihydroxy-3-methylpentanoate => (S)-3-Methyl-2-oxopentanoic acid. (R)-2,3-Dihydroxy-3-methylpentanoate <=> (S)-3-Methyl-2-oxopentanoic acid + H2O (R05070, EC 4.2.1.9). Catalysed by dihydroxy-acid dehydratase: ilvD.
10. (S)-3-Methyl-2-oxopentanoic acid => L-Isoleucine. L-Isoleucine + 2-Oxoglutarate <=> (S)-3-Methyl-2-oxopentanoic acid + L-Glutamate (R02199, EC 2.6.1.42). Catalysed by branched-chain amino acid aminotransferase: ilvE.

Leucine biosynthesis, 2-oxoisovalerate => 2-oxoisocaproate (module M00432, complete in this genome)
1. 3-Methyl-2-oxobutanoic acid + Acetyl-CoA => alpha-Isopropylmalate. alpha-Isopropylmalate + CoA <=> Acetyl-CoA + 3-Methyl-2-oxobutanoic acid + H2O (R01213, EC 2.3.3.13). Catalysed by 2-isopropylmalate synthase: DM78_2385, leuA (DM78_741).
2. alpha-Isopropylmalate <=> (2R,3S)-3-Isopropylmalate. alpha-Isopropylmalate <=> 2-Isopropylmaleate + H2O (R03968, EC 4.2.1.33). Catalysed by 3-isopropylmalate/(R)-2-methylmalate dehydratase large subunit: leuC (DM78_4237); 3-isopropylmalate/(R)-2-methylmalate dehydratase small subunit: leuD (DM78_4235). Then: (2R,3S)-3-Isopropylmalate <=> 2-Isopropylmaleate + H2O (R04001, EC 4.2.1.33). Catalysed by 3-isopropylmalate/(R)-2-methylmalate dehydratase large subunit: leuC; 3-isopropylmalate/(R)-2-methylmalate dehydratase small subunit: leuD.
3. (2R,3S)-3-Isopropylmalate => 4-Methyl-2-oxopentanoate. (2R,3S)-3-Isopropylmalate + NAD+ <=> (2S)-2-Isopropyl-3-oxosuccinate + NADH + H+ (R04426, EC 1.1.1.85). Catalysed by 3-isopropylmalate dehydrogenase: leuB (DM78_4234). Then: 4-Methyl-2-oxopentanoate + CO2 <=> (2S)-2-Isopropyl-3-oxosuccinate (R01652). Non-enzymatic.

Isoleucine biosynthesis, pyruvate => 2-oxobutanoate (module M00535, partly present)
1. Pyruvate => (R)-2-Methylmalate. Reaction R07399. No gene is listed for this step.
2. (R)-2-Methylmalate => 2-Methylmaleate. (R)-2-Methylmalate <=> 2-Methylmaleate + H2O (R03896, EC 4.2.1.35). Catalysed by 3-isopropylmalate/(R)-2-methylmalate dehydratase large subunit: leuC; 3-isopropylmalate/(R)-2-methylmalate dehydratase small subunit: leuD.
3. 2-Methylmaleate => D-erythro-3-Methylmalate. 2-Methylmaleate + H2O <=> D-erythro-3-Methylmalate (R03898, EC 4.2.1.35). Catalysed by 3-isopropylmalate/(R)-2-methylmalate dehydratase large subunit: leuC; 3-isopropylmalate/(R)-2-methylmalate dehydratase small subunit: leuD.
4. D-erythro-3-Methylmalate => 2-Oxobutanoate. 2-Oxobutanoate + CO2 + NADH + H+ <=> D-erythro-3-Methylmalate + NAD+ (R00994, EC 1.1.1.85). Catalysed by 3-isopropylmalate dehydrogenase: leuB.

Further reactions
* L-Threonine => 2-Oxobutanoate. L-Threonine <=> 2-Oxobutanoate + Ammonia (R00996, EC 4.3.1.19). Catalysed by threonine dehydratase: psdht (DM78_1812), ilvA (DM78_3723), ilvA (DM78_408).
* 3-Methyl-2-oxobutanoic acid <=> L-Valine. L-Valine + Pyruvate <=> 3-Methyl-2-oxobutanoic acid + L-Alanine (R01215, EC 2.6.1.66). Catalysed by alanine-synthesizing transaminase: DM78_1714.
* L-Leucine <=> 4-Methyl-2-oxopentanoate. L-Leucine + 2-Oxoglutarate <=> 4-Methyl-2-oxopentanoate + L-Glutamate (R01090, EC 2.6.1.42). Catalysed by branched-chain amino acid aminotransferase: ilvE.

Modules complete in this genome
* Valine/isoleucine biosynthesis, pyruvate => valine / 2-oxobutanoate => isoleucine (M00019)
* Isoleucine biosynthesis, threonine => 2-oxobutanoate => isoleucine (M00570)
* Leucine biosynthesis, 2-oxoisovalerate => 2-oxoisocaproate (M00432)
